AGORA2 Anaerococcus lactolyticus S7 1 13: Glutathione metabolism
Organism: Anaerococcus lactolyticus S7 1 13
3 reactions and 4 genes.

reaction | equation | compartment | EC | gene rule | PMID
AMPTASECG: Alanyl Aminopeptidase (Cys-Gly) | L-cysteinylglycine + H2O => L-cysteine + Glycine | cytosol | 3.4.11.1, 3.4.11.2, 3.4.11.23, 3.4.13.-, 3.4.13.18 | HMPREF1630_RS05035 or HMPREF1630_RS05095 or HMPREF1630_RS05980 | -
GLUCYS: Gamma-Glutamylcysteine Synthetase | ATP + L-cysteine + L-glutamate => ADP + gamma-L-Glutamyl-L-cysteine + H+ + phosphate | cytosol | 6.3.2.2 | HMPREF1630_RS06115 | -
GGTA: Gamma-glutamyltransferase | L-cysteinylglycine + L-glutamate => Reduced glutathione + H2O | cytosol | 2.3.2.2 | - | -

Genes: HMPREF1630_RS05035, HMPREF1630_RS05095, HMPREF1630_RS05980, HMPREF1630_RS06115